NAD metabolism in Streptococcus pneumoniae GA52612
Subsystem of AGORA2 Streptococcus pneumoniae GA52612, a genome-scale metabolic model of Streptococcus pneumoniae GA52612, version 2.01. It holds 11 reactions and 9 genes.

reaction | equation | compartment | EC | gene rule | PMID
NAD Kinase | ATP + Nicotinamide adenine dinucleotide => ADP + proton + Nicotinamide adenine dinucleotide phosphate | cytosol | 2.7.1.23 | CN19_RS12370 | -
NAD kinase (dTTP) | dTTP + Nicotinamide adenine dinucleotide => dTDP + proton + Nicotinamide adenine dinucleotide phosphate | cytosol | 2.7.1.23 | CN19_RS12370 | -
Nicotinate-Nucleotide Diphosphorylase (Carboxylating) | 2 proton + 5-Phospho-alpha-D-ribose 1-diphosphate + quinolinate(2-) => Carbon dioxide + Nicotinate D-ribonucleotide + Diphosphate | cytosol | 2.4.2.19 | 760858.3.1794.peg | -
Nicotinate-Nucleotide Adenylyltransferase | ATP + proton + Nicotinate D-ribonucleotide => Deamino-NAD+ + Diphosphate | cytosol | 2.7.7.1, 2.7.7.18 | 760858.3.1484_4.peg | -
NAD synthase (nh3) | ATP + Deamino-NAD+ + Ammonium => AMP + proton + Nicotinamide adenine dinucleotide + Diphosphate | cytosol | 6.3.1.5, 6.3.5.1 | 760858.3.1187.peg | -
Nicotinate-nucleotide dimethylbenzimidazole phosphoribosyltransferase | 5,6-Dimethylbenzimidazole + Nicotinate D-ribonucleotide => N1-(5-Phospho-alpha-D-ribosyl)-5,6-dimethylbenzimidazole + proton + Nicotinate | cytosol | 2.4.2.21 | - | -
NAPRTase | proton + Nicotinate + 5-Phospho-alpha-D-ribose 1-diphosphate => Nicotinate D-ribonucleotide + Diphosphate | cytosol | 2.4.2.11 | CN19_RS08805 | -
nucleotide phosphatase | proton + Nicotinate + alpha-D-Ribose 1-phosphate <=> Nicotinate D-ribonucleoside + hydrogenphosphate | cytosol | 2.4.2.1 | CN19_RS06750 or CN19_RS06730 | -
NADH peroxidase | Hydrogen peroxide + proton + Nicotinamide adenine dinucleotide - reduced => 2 Water + Nicotinamide adenine dinucleotide | cytosol | - | CN19_RS08975 | -
Purine-Nucleoside Phosphorylase | hydrogenphosphate + N-Ribosylnicotinamide <=> proton + Nicotinamide + alpha-D-Ribose 1-phosphate | cytosol | 2.4.2.-, 2.4.2.1 | (CN19_RS06730 or CN19_RS06750) or CN19_RS06730 | -
nicotinamidase | Water + Nicotinamide => Nicotinate + Ammonium | cytosol | 3.5.1.19 | CN19_RS09505 | -

Genes: CN19_RS12370, 760858.3.1187.peg, CN19_RS08805, CN19_RS09505, 760858.3.1484_4.peg, 760858.3.1794.peg, CN19_RS06750, CN19_RS06730, CN19_RS08975